BO (cumbof/muODE): L-valine degradation II
Organism: an organism or community that the file does not name
23 reactions and 6 genes.

1. Ethanol:NAD+ oxidoreductase (rxn00543_c0), EC 1.1.1.1
   NAD + Ethanol ⇌ H+ + NADH + Acetaldehyde  (cytosol)
   Genes: CP012938_1_3824

2. Glycerol:NAD+ oxidoreductase (rxn00763_c0), EC 1.1.1.21
   NAD + Glycerol ⇌ H+ + NADH + D-Glyceraldehyde  (cytosol)
   Genes: CP012938_1_10 or CP012938_1_1422 or CP012938_1_2679 or CP012938_1_3824

3. L-Leucine:2-oxoglutarate aminotransferase (rxn00806_c0), EC 2.6.1.42
   2-Oxoglutarate + L-Leucine ⇌ L-Glutamate + 4MOP  (cytosol)
   Genes: CP012938_1_1104 or CP012938_1_3938

4. L-Valine:2-oxoglutarate aminotransferase (rxn00903_c0), EC 2.6.1.42
   2-Oxoglutarate + L-Valine ⇌ L-Glutamate + 3-Methyl-2-oxobutanoate  (cytosol)
   Genes: CP012938_1_1104 or CP012938_1_3938

5. L-Isoleucine:2-oxoglutarate aminotransferase (rxn01575_c0), EC 2.6.1.42
   2-Oxoglutarate + L-Isoleucine ⇌ L-Glutamate + 3MOP  (cytosol)
   Genes: CP012938_1_1104 or CP012938_1_3938

6. (3S)-3-Methyl-2-oxopentanoate carboxy-lyase (rxn02748_c0), EC 4.1.1.72
   H+ + 3MOP → CO2 + 2-Methylbutanal  (cytosol)

7. Retinol:NAD+ oxidoreductase (rxn01530_c0), EC 1.1.1.1
   NAD + Retinol ⇌ H+ + NADH + Retinal  (cytosol)
   Genes: CP012938_1_3824

8. (R)-Mevalonate:NAD+ oxidoreductase (rxn01608_c0), EC 1.1.1.1
   NADH + Mevaldate → NAD + Mevalonic acid  (cytosol)
   Genes: CP012938_1_3824

9. Propane-1,3-diol:NAD+ 1-oxidoreductase (rxn01710_c0), EC 1.1.1.1
   H+ + NADH + Propanal ⇌ NAD + Optal  (cytosol)
   Genes: CP012938_1_3824

10. Phenylethylalcohol:NAD+ oxidoreductase (rxn01902_c0), EC 1.1.1.1
   NAD + 2-phenylethanol ⇌ H+ + NADH + alpha-Tolualdehyde  (cytosol)
   Genes: CP012938_1_3824

11. 4-Hydroxyphenylethanol:NAD+ oxidoreductase (rxn02996_c0), EC 1.1.1.1
   NAD + Tyrosol ⇌ H+ + NADH + 4-Hydroxyphenylacetaldehyde  (cytosol)
   Genes: CP012938_1_3824

12. rxn03282 (rxn03282_c0), EC 1.1.1.1
   NAD + 5beta-Cholestane-3alpha,7alpha,26-triol ⇌ H+ + NADH + 3alpha,7alpha-Dihydroxy-5beta-cholestan-26-al  (cytosol)
   Genes: CP012938_1_3824

13. 3,4-Dihydroxyphenylethyleneglycol:NAD+ oxidoreductase (rxn03333_c0), EC 1.1.1.1
   NAD + 3,4-Dihydroxyphenylethyleneglycol ⇌ H+ + NADH + 3,4-Dihydroxymandelaldehyde  (cytosol)
   Genes: CP012938_1_3824

14. 3-Methylbutanol:NAD(P) oxidoreductase (rxn03955_c0), EC 1.1.1.1
   NAD + Isoamyl alcohol ⇌ H+ + NADH + 3-Methylbutanal  (cytosol)
   Genes: CP012938_1_3824

15. 1-hydroxymethylnaphthalene:NAD+ oxidoreductase (rxn04726_c0), EC 1.1.1.1
   NAD + 1-Naphthalenemethanol ⇌ H+ + NADH + 1-Naphthaldehyde  (cytosol)
   Genes: CP012938_1_3824

16. (2-naphthyl)methanol:NAD+ oxidoreductase (rxn04736_c0), EC 1.1.1.1
   NAD + (2-Naphthyl)methanol ⇌ H+ + NADH + 2-Naphthaldehyde  (cytosol)
   Genes: CP012938_1_3824

17. Trichloroethanol:NAD+ oxidoreductase (rxn04908_c0), EC 1.1.1.1
   H+ + NADH + Chloral hydrate → H2O + NAD + Trichloroethanol  (cytosol)
   Genes: CP012938_1_3824

18. alcophosphamide:NAD+ oxidoreductase (rxn11809_c0), EC 1.1.1.1
   H+ + NADH + Aldophosphamide ⇌ NAD + Alcophosphamide  (cytosol)
   Genes: CP012938_1_3824

19. 2-phenyl-1,3-propanediol monocarbamate:NAD+ oxidoreductase (rxn11834_c0), EC 1.1.1.1
   NAD + 2-Phenyl-1,3-propanediol monocarbamate ⇌ H+ + NADH + 3-Carbamoyl-2-phenylpropionaldehyde  (cytosol)
   Genes: CP012938_1_3824

20. 4-hydroxy-5-phenyltetrahydro-1,3-oxazin-2-one:NAD+ oxidoreductase (rxn11838_c0), EC 1.1.1.1
   NAD + 4-Hydroxy-5-phenyltetrahydro-1,3-oxazin-2-one ⇌ H+ + NADH + 5-Phenyl-1,3-oxazinane-2,4-dione  (cytosol)
   Genes: CP012938_1_3824

21. aldehyde dehydrogenase (isobutyl alcohol, NAD) (rxn13224_c0), EC 1.1.1.1
   H+ + NADH + 2-methylpropanal → NAD + Isobutyl alcohol  (cytosol)
   Genes: CP012938_1_3824

22. trans-3-Chloro-2-propene-1-ol:NAD+ oxidoreductase (rxn14054_c0), EC 1.1.1.1
   NAD + trans-3-Chloro-2-propene-1-ol ⇌ H+ + NADH + 3-Chloroallyl aldehyde  (cytosol)
   Genes: CP012938_1_3824

23. cis-3-Chloro-2-propene-1-ol:NAD+ oxidoreductase (rxn14089_c0), EC 1.1.1.1
   NAD + cis-3-Chloro-2-propene-1-ol ⇌ H+ + NADH + cis-3-Chloroallyl aldehyde  (cytosol)
   Genes: CP012938_1_3824